Arginine and proline metabolism in Thermanaerovibrio acidaminovorans DSM 6589
Subsystem of KBase model GCF_000024905.1, a genome-scale metabolic model of Thermanaerovibrio acidaminovorans DSM 6589. It holds 16 reactions and 16 genes.
The model file names no subsystems; reactions are grouped by the subsystem or pathway that their identifiers have in BiGG, VMH, KEGG or MetaCyc, so a group may be only a fragment of its pathway.

1. L-Arginine iminohydrolase, EC 3.5.3.6
   H2O + L-Arginine => NH3 + Citrulline  (cytosol)
   Genes: Taci_1457

2. N2-Acetyl-L-ornithine:2-oxoglutarate aminotransferase, EC 2.6.1.11
   2-Oxoglutarate + N-Acetylornithine <=> L-Glutamate + 2-Acetamido-5-oxopentanoate  (cytosol)
   Genes: Taci_0450

3. L-Ornithine:2-oxo-acid aminotransferase, EC 2.6.1.13
   2-Oxoglutarate + Ornithine <=> L-Glutamate + L-Glutamate5-semialdehyde  (cytosol)
   Genes: Taci_0029

4. N2-Acetyl-L-ornithine:L-glutamate N-acetyltransferase, EC 2.3.1.35
   L-Glutamate + N-Acetylornithine => Ornithine + N-Acetyl-L-glutamate  (cytosol)

5. L-ornithine ammonia-lyase (cyclizing; L-proline-forming), EC 4.3.1.12
   Ornithine => NH3 + L-Proline  (cytosol)
   Genes: Taci_0365

6. L-Proline:NADP+ 5-oxidoreductase, EC 1.5.1.2
   NADP + L-Proline <=> NADPH + 2 H+ + 1-Pyrroline-5-carboxylate  (cytosol)
   Genes: Taci_0568

7. L-Proline:NAD+ 5-oxidoreductase, EC 1.5.1.2
   NAD + L-Proline <=> NADH + 2 H+ + 1-Pyrroline-5-carboxylate  (cytosol)
   Genes: Taci_0568

8. proline racemase, EC 5.1.1.4
   L-Proline <=> D-Proline  (cytosol)
   Genes: Taci_0460

9. N2-Acetyl-L-ornithine amidohydrolase, EC 3.5.1.14, 3.5.1.16
   H2O + N-Acetylornithine <=> Acetate + Ornithine  (cytosol)
   Genes: Taci_0424 and Taci_0641

10. Carbamoyl-phosphate:L-ornithine carbamoyltransferase, EC 2.1.3.3
   Ornithine + Carbamoylphosphate => Phosphate + H+ + Citrulline  (cytosol)
   Genes: Taci_0930 and Taci_0425

11. L-ornithine carboxy-lyase (putrescine-forming), EC 4.1.1.17
   Ornithine + H+ => CO2 + Putrescine  (cytosol)

12. ATP:N-acetyl-L-glutamate 5-phosphotransferase, EC 2.7.2.8
   ATP + N-Acetyl-L-glutamate <=> ADP + n-acetylglutamyl-phosphate  (cytosol)
   Genes: Taci_0449

13. N-acetyl-L-glutamate-5-semialdehyde:NADP+ 5-oxidoreductase (phosphrylating), EC 1.2.1.38
   NADPH + H+ + n-acetylglutamyl-phosphate => NADP + Phosphate + 2-Acetamido-5-oxopentanoate  (cytosol)
   Genes: Taci_0448

14. L-glutamate 5-semialdehyde dehydratase (spontaneous)
   L-Glutamate5-semialdehyde => H2O + H+ + 1-Pyrroline-5-carboxylate  (cytosol)

15. 4-Guanidinobutanamide amidohydrolase, EC 3.5.1.4
   H2O + 4-Guanidinobutanamide => NH3 + 4-Guanidinobutanoate  (cytosol)
   Genes: Taci_0928 and Taci_0408

16. Urea-1-carboxylate amidohydrolase, EC 3.5.1.54
   H2O + 3 H+ + Allophanate => 2 CO2 + 2 NH3  (cytosol)
   Genes: Taci_0709 and Taci_0710

Genes: Taci_1457, Taci_0365, Taci_0450, Taci_0928, Taci_0408, Taci_0449, Taci_0568, Taci_0424, Taci_0641, Taci_0029, Taci_0448, Taci_0709, Taci_0710, Taci_0930, Taci_0425, Taci_0460